Fatty acid synthesis in Acinetobacter baumannii AB0057
Subsystem of AGORA2 Acinetobacter baumannii AB0057, a genome-scale metabolic model of Acinetobacter baumannii AB0057, version 2.01. It holds 137 reactions and 30 genes.

- cis-dec-3-enoyl-[acyl-carrier protein] (n-C10:1) + H+ + Malonyl-[acyl-carrier protein] → 3-oxo-cis-dodec-5-enoyl-[acyl-carrier protein] + acyl carrier protein + CO2 in the cytosol. 3-oxoacyl-[acyl-carrier-protein] synthase (n-C12:1) (EC 2.3.1.41), no gene assigned.
- acyl carrier protein + ATP + laurate → AMP + Dodecanoyl-ACP (n-C12:0ACP) + Diphosphate in the cytosol. acyl-[acyl-carrier-protein] synthetase  (n-C12:0) (EC 6.2.1.20), no gene assigned.
- Dodecanoyl-ACP (n-C12:0ACP) + H+ + Malonyl-[acyl-carrier protein] → 3-Oxotetradecanoyl-[acyl-carrier protein] + acyl carrier protein + CO2 in the cytosol. 3-oxoacyl-[acyl-carrier-protein] synthase (n-C14:0) (EC 2.3.1.41), encoded by (unknown gene and g.1744.peg.444) or g.1744.peg.3497.
- 3-Oxotetradecanoyl-[acyl-carrier protein] + H+ + NADPH ⇌ (R)-3-Hydroxytetradecanoyl-[acyl-carrier protein] + NADP+ in the cytosol. 3-oxoacyl-[acyl-carrier-protein] reductase (n-C14:0) (EC 1.1.1.100), encoded by g.1744.peg.361 or g.1744.peg.3440 or g.1744.peg.3383 or g.1744.peg.2890 or g.1744.peg.1254 or g.1744.peg.2765 or g.1744.peg.71 or g.1744.peg.1600.
- (R)-3-Hydroxytetradecanoyl-[acyl-carrier protein] → H2O + trans-Tetradec-2-enoyl-[acyl-carrier protein] in the cytosol. 3-hydroxyacyl-[acyl-carrier-protein] dehydratase (n-C14:0) (EC 4.2.1.59), no gene assigned.
- H+ + NADH + trans-Tetradec-2-enoyl-[acyl-carrier protein] → Myristoyl-ACP (n-C14:0ACP) + NAD+ in the cytosol. enoyl-[acyl-carrier-protein] reductase (NADH) (n-C14:0) (EC 1.3.1.9), encoded by g.1744.peg.3537.
- H+ + Malonyl-[acyl-carrier protein] + Myristoyl-ACP (n-C14:0ACP) → 3-Oxohexadecanoyl-[acyl-carrier protein] + acyl carrier protein + CO2 in the cytosol. 3-oxoacyl-[acyl-carrier-protein] synthase (n-C16:0) (EC 2.3.1.41), encoded by (g.1744.peg.444 and unknown gene) or g.1744.peg.3497.
- 3-Oxohexadecanoyl-[acyl-carrier protein] + H+ + NADPH ⇌ R-3-hydroxypalmitoyl-[acyl-carrier protein] + NADP+ in the cytosol. 3-oxoacyl-[acyl-carrier-protein] reductase (n-C16:0) (EC 1.1.1.100), encoded by g.1744.peg.1600 or g.1744.peg.2765 or g.1744.peg.71 or g.1744.peg.3383 or g.1744.peg.3440 or g.1744.peg.361 or g.1744.peg.1254 or g.1744.peg.2890.
- H+ + Malonyl-[acyl-carrier protein] + cis-tetradec-7-enoyl-[acyl-carrier protein] (n-C14:1) → 3-oxo-cis-palm-9-eoyl-[acyl-carrier protein] + acyl carrier protein + CO2 in the cytosol. 3-oxoacyl-[acyl-carrier-protein] synthase (n-C16:1) (EC 2.3.1.41), no gene assigned.
- H+ + cis-hexadec-9-enoyl-[acyl-carrier protein] (n-C16:1) + Malonyl-[acyl-carrier protein] → 3-oxo-cis-vacc-11-enoyl-[acyl-carrier protein] + acyl carrier protein + CO2 in the cytosol. 3-oxoacyl-[acyl-carrier-protein] synthase (n-C18:1) (EC 2.3.1.41), no gene assigned.
- 2-methylpropionyl-ACP,isobutyryl-ACP + H+ + Malonyl-[acyl-carrier protein] → 4-methyl-3-oxo-pentanoyl-ACP + acyl carrier protein + CO2 in the cytosol. 2-methylpropionyl-ACPmalonyl-[acyl-carrier-protein] C-acyltransferase (decarboxylating) (EC 2.3.1.41), encoded by g.1744.peg.444 and unknown gene.
- 4-methyl-3-oxo-pentanoyl-ACP + H+ + NADPH ⇌ 4-methyl-3-hydroxy-pentanoyl-ACP + NADP+ in the cytosol. 4-methyl-3-oxo-pentanoyl-ACPNADP+ oxidoreductase (EC 1.1.1.100), encoded by g.1744.peg.3383 or g.1744.peg.3440 or g.1744.peg.361 or g.1744.peg.1254 or g.1744.peg.2890 or g.1744.peg.1600 or g.1744.peg.2765 or g.1744.peg.71.
- 3-methylbutanoyl-ACP,isovaleryl-ACP + H+ + Malonyl-[acyl-carrier protein] → 5-methyl-3-oxo-hexanoyl-ACP + acyl carrier protein + CO2 in the cytosol. 3-methylbutanoyl-ACPmalonyl-[acyl-carrier-protein] C-acyltransferase (decarboxylating) (EC 2.3.1.41), encoded by unknown gene and g.1744.peg.444.
- 5-methyl-3-oxo-hexanoyl-ACP + H+ + NADPH ⇌ 5-methyl-3-hydroxy-hexanoyl-ACP + NADP+ in the cytosol. 5-methyl-3-oxo-hexanoyl-ACPNADP+ oxidoreductase (EC 1.1.1.100), encoded by g.1744.peg.1600 or g.1744.peg.2765 or g.1744.peg.71 or g.1744.peg.3440 or g.1744.peg.3383 or g.1744.peg.361 or g.1744.peg.1254 or g.1744.peg.2890.
- 5-methyl-3-hydroxy-hexanoyl-ACP → 5-methyl-trans-hex-2-enoyl-ACP + H2O in the cytosol. 5-methyl-3-hydroxy-hexanoyl-ACP hydro-lyase (EC 4.2.1.59), no gene assigned.
- 5-methyl-trans-hex-2-enoyl-ACP + H+ + NADH → 5-methyl-hexanoyl-ACP + NAD+ in the cytosol. 5-methyl-trans-hex-2-enoyl-ACPNAD+ oxidoreductase (A-specific) (EC 1.3.1.9), encoded by g.1744.peg.3537.
- 5-methyl-hexanoyl-ACP + H+ + Malonyl-[acyl-carrier protein] → 7-methyl-3-oxo-octanoyl-ACP + acyl carrier protein + CO2 in the cytosol. 5-methyl-hexanoyl-ACPmalonyl-[acyl-carrier-protein] C-acyltransferase (decarboxylating) (EC 2.3.1.41), encoded by g.1744.peg.444 and unknown gene.
- 7-methyl-3-oxo-octanoyl-ACP + H+ + NADPH ⇌ 7-methyl-3-hydroxy-octanoyl-ACP + NADP+ in the cytosol. 7-methyl-3-oxo-octanoyl-ACPNADP+ oxidoreductase (EC 1.1.1.100), encoded by g.1744.peg.2890 or g.1744.peg.1254 or g.1744.peg.361 or g.1744.peg.3383 or g.1744.peg.3440 or g.1744.peg.2765 or g.1744.peg.71 or g.1744.peg.1600.
- 7-methyl-3-hydroxy-octanoyl-ACP → 7-methyl-trans-oct-2-enoyl-ACP + H2O in the cytosol. 7-methyl-3-hydroxy-octanoyl-ACP hydro-lyase (EC 4.2.1.59), no gene assigned.
- 7-methyl-trans-oct-2-enoyl-ACP + H+ + NADH → 7-methyl-octanoyl-ACP + NAD+ in the cytosol. 7-methyl-trans-oct-2-enoyl-ACPNAD+ oxidoreductase (A-specific) (EC 1.3.1.9), encoded by g.1744.peg.3537.
- 7-methyl-octanoyl-ACP + H+ + Malonyl-[acyl-carrier protein] → 9-methyl-3-oxo-decanoyl-ACP + acyl carrier protein + CO2 in the cytosol. 7-methyl-octanoyl-ACPmalonyl-[acyl-carrier-protein] C-acyltransferase (decarboxylating) (EC 2.3.1.41), encoded by unknown gene and g.1744.peg.444.
- 9-methyl-3-oxo-decanoyl-ACP + H+ + NADPH ⇌ 9-methyl-3-hydroxy-decanoyl-ACP + NADP+ in the cytosol. 9-methyl-3-oxo-decanoyl-ACPNADP+ oxidoreductase (EC 1.1.1.100), encoded by g.1744.peg.1600 or g.1744.peg.2765 or g.1744.peg.71 or g.1744.peg.1254 or g.1744.peg.2890 or g.1744.peg.3440 or g.1744.peg.3383 or g.1744.peg.361.
- 9-methyl-3-hydroxy-decanoyl-ACP → 9-methyl-trans-dec-2-enoyl-ACP + H2O in the cytosol. 9-methyl-3-hydroxy-decanoyl-ACP hydro-lyase (EC 4.2.1.59), no gene assigned.
- 9-methyl-trans-dec-2-enoyl-ACP + H+ + NADH → 9-methyl-decanoyl-ACP + NAD+ in the cytosol. 9-methyl-trans-dec-2-enoyl-ACPNAD+ oxidoreductase (A-specific) (EC 1.3.1.9), encoded by g.1744.peg.3537.
- 9-methyl-decanoyl-ACP + H+ + Malonyl-[acyl-carrier protein] → 11-methyl-3-oxo-dodecanoyl-ACP + acyl carrier protein + CO2 in the cytosol. 9-methyl-decanoyl-ACPmalonyl-[acyl-carrier-protein] C-acyltransferase (decarboxylating) (EC 2.3.1.41), encoded by unknown gene and g.1744.peg.444.
- 11-methyl-3-oxo-dodecanoyl-ACP + H+ + NADPH ⇌ 11-methyl-3-hydroxy-dodecanoyl-ACP + NADP+ in the cytosol. 11-methyl-3-oxo-dodecanoyl-ACPNADP+ oxidoreductase (EC 1.1.1.100), encoded by g.1744.peg.71 or g.1744.peg.2765 or g.1744.peg.1600 or g.1744.peg.2890 or g.1744.peg.1254 or g.1744.peg.361 or g.1744.peg.3440 or g.1744.peg.3383.
- 11-methyl-3-hydroxy-dodecanoyl-ACP → 11-methyl-trans-dodec-2-enoyl-ACP + H2O in the cytosol. 11-methyl-3-hydroxy-dodecanoyl-ACP hydro-lyase (EC 4.2.1.59), no gene assigned.
- 11-methyl-trans-dodec-2-enoyl-ACP + H+ + NADH → 11-methyl-dodecanoyl-ACP + NAD+ in the cytosol. 11-methyl-trans-dodec-2-enoyl-ACPNAD+ oxidoreductase (A-specific) (EC 1.3.1.9), encoded by g.1744.peg.3537.
- 11-methyl-dodecanoyl-ACP + H+ + Malonyl-[acyl-carrier protein] → 13-methyl-3-oxo-tetra-decanoyl-ACP + acyl carrier protein + CO2 in the cytosol. 11-methyl-dodecanoyl-ACPmalonyl-[acyl-carrier-protein] C-acyltransferase (decarboxylating) (EC 2.3.1.41), encoded by g.1744.peg.444 and unknown gene.
- 13-methyl-3-oxo-tetra-decanoyl-ACP + H+ + NADPH ⇌ 13-methyl-3-hydroxy-tetra-decanoyl-ACP + NADP+ in the cytosol. 13-methyl-3-oxo-tetra-decanoyl-ACPNADP+ oxidoreductase (EC 1.1.1.100), encoded by g.1744.peg.2765 or g.1744.peg.71 or g.1744.peg.1600 or g.1744.peg.361 or g.1744.peg.3440 or g.1744.peg.3383 or g.1744.peg.2890 or g.1744.peg.1254.
- 13-methyl-3-hydroxy-tetra-decanoyl-ACP → 13-methyl-trans-tetra-dec-2-enoyl-ACP + H2O in the cytosol. 13-methyl-3-hydroxy-tetra-decanoyl-ACP hydro-lyase (EC 4.2.1.59), no gene assigned.
- 13-methyl-trans-tetra-dec-2-enoyl-ACP + H+ + NADH → 13-methyl-tetra-decanoyl-ACP + NAD+ in the cytosol. 13-methyl-trans-tetra-dec-2-enoyl-ACPNAD+ oxidoreductase (A-specific) (EC 1.3.1.9), encoded by g.1744.peg.3537.
- 13-methyl-tetra-decanoyl-ACP + H+ + Malonyl-[acyl-carrier protein] → 15-methyl-3-oxo-hexa-decanoyl-ACP + acyl carrier protein + CO2 in the cytosol. 13-methyl-tetra-decanoyl-ACPmalonyl-[acyl-carrier-protein] C-acyltransferase (decarboxylating) (EC 2.3.1.41), encoded by g.1744.peg.444 and unknown gene.
- 15-methyl-3-oxo-hexa-decanoyl-ACP + H+ + NADPH ⇌ 15-methyl-3-hydroxy-hexa-decanoyl-ACP + NADP+ in the cytosol. 15-methyl-3-oxo-hexa-decanoyl-ACPNADP+ oxidoreductase (EC 1.1.1.100), encoded by g.1744.peg.361 or g.1744.peg.3383 or g.1744.peg.3440 or g.1744.peg.2890 or g.1744.peg.1254 or g.1744.peg.2765 or g.1744.peg.71 or g.1744.peg.1600.
- 15-methyl-3-hydroxy-hexa-decanoyl-ACP → 15-methyl-trans-hexa-dec-2-enoyl-ACP + H2O in the cytosol. 15-methyl-3-hydroxy-hexa-decanoyl-ACP hydro-lyase (EC 4.2.1.59), no gene assigned.
- 15-methyl-trans-hexa-dec-2-enoyl-ACP + H+ + NADH → 15-methyl-hexa-decanoyl-ACP + NAD+ in the cytosol. 15-methyl-trans-hexa-dec-2-enoyl-ACPNAD+ oxidoreductase (A-specific) (EC 1.3.1.9), encoded by g.1744.peg.3537.
- 2-methylbutanoyl-ACP,2-methylbutyryl-ACP + H+ + Malonyl-[acyl-carrier protein] → 4-methyl-3-oxo-hexanoyl-ACP + acyl carrier protein + CO2 in the cytosol. 4-methyl-3-oxo-hexanoyl-ACPmalonyl-[acyl-carrier-protein] C-acyltransferase (decarboxylating) (EC 2.3.1.41), encoded by g.1744.peg.444 and unknown gene.
- 4-methyl-3-oxo-hexanoyl-ACP + H+ + NADPH ⇌ 4-methyl-3-hydroxy-hexanoyl-ACP + NADP+ in the cytosol. 4-methyl-3-oxo-hexanoyl-ACPNADP+ oxidoreductase (EC 1.1.1.100), encoded by g.1744.peg.1600 or g.1744.peg.2765 or g.1744.peg.71 or g.1744.peg.1254 or g.1744.peg.2890 or g.1744.peg.3383 or g.1744.peg.3440 or g.1744.peg.361.
- 4-methyl-3-hydroxy-hexanoyl-ACP → 4-methyl-trans-hex-2-enoyl-ACP + H2O in the cytosol. 4-methyl-3-hydroxy-hexanoyl-ACP hydro-lyase (EC 4.2.1.59), no gene assigned.
- 4-methyl-trans-hex-2-enoyl-ACP + H+ + NADH → 4-methyl-hexanoyl-ACP + NAD+ in the cytosol. 4-methyl-trans-hex-2-enoyl-ACPNAD+ oxidoreductase (A-specific) (EC 1.3.1.9), encoded by g.1744.peg.3537.
- 4-methyl-hexanoyl-ACP + H+ + Malonyl-[acyl-carrier protein] → 6-methyl-3-oxo-octanoyl-ACP + acyl carrier protein + CO2 in the cytosol. 4-methyl-hexanoyl-ACPmalonyl-[acyl-carrier-protein] C-acyltransferase (decarboxylating) (EC 2.3.1.41), encoded by g.1744.peg.444 and unknown gene.
- 6-methyl-3-oxo-octanoyl-ACP + H+ + NADPH ⇌ 6-methyl-3-hydroxy-octanoyl-ACP + NADP+ in the cytosol. 6-methyl-3-oxo-octanoyl-ACPNADP+ oxidoreductase (EC 1.1.1.100), encoded by g.1744.peg.1254 or g.1744.peg.2890 or g.1744.peg.3383 or g.1744.peg.3440 or g.1744.peg.361 or g.1744.peg.1600 or g.1744.peg.71 or g.1744.peg.2765.
- 6-methyl-3-hydroxy-octanoyl-ACP → 6-methyl-trans-oct-2-enoyl-ACP + H2O in the cytosol. 6-methyl-3-hydroxy-octanoyl-ACP hydro-lyase (EC 4.2.1.59), no gene assigned.
- 6-methyl-trans-oct-2-enoyl-ACP + H+ + NADH → 6-methyl-octanoyl-ACP + NAD+ in the cytosol. 6-methyl-trans-oct-2-enoyl-ACPNAD+ oxidoreductase (A-specific) (EC 1.3.1.9), encoded by g.1744.peg.3537.
- 6-methyl-octanoyl-ACP + H+ + Malonyl-[acyl-carrier protein] → 8-methyl-3-oxo-decanoyl-ACP + acyl carrier protein + CO2 in the cytosol. 6-methyl-octanoyl-ACPmalonyl-[acyl-carrier-protein] C-acyltransferase (decarboxylating) (EC 2.3.1.41), encoded by g.1744.peg.444 and unknown gene.
- 8-methyl-3-oxo-decanoyl-ACP + H+ + NADPH ⇌ 8-methyl-3-hydroxy-decanoyl-ACP + NADP+ in the cytosol. 8-methyl-3-oxo-decanoyl-ACPNADP+ oxidoreductase (EC 1.1.1.100), encoded by g.1744.peg.1600 or g.1744.peg.2765 or g.1744.peg.71 or g.1744.peg.3383 or g.1744.peg.3440 or g.1744.peg.361 or g.1744.peg.1254 or g.1744.peg.2890.
- 8-methyl-3-hydroxy-decanoyl-ACP → 8-methyl-trans-dec-2-enoyl-ACP + H2O in the cytosol. 8-methyl-3-hydroxy-decanoyl-ACP hydro-lyase (EC 4.2.1.59), no gene assigned.
- 8-methyl-trans-dec-2-enoyl-ACP + H+ + NADH → 8-methyl-decanoyl-ACP + NAD+ in the cytosol. 8-methyl-trans-dec-2-enoyl-ACPNAD+ oxidoreductase (A-specific) (EC 1.3.1.9), encoded by g.1744.peg.3537.
- 8-methyl-decanoyl-ACP + H+ + Malonyl-[acyl-carrier protein] → 10-methyl-3-oxo-dodecanoyl-ACP + acyl carrier protein + CO2 in the cytosol. 8-methyl-decanoyl-ACPmalonyl-[acyl-carrier-protein] C-acyltransferase (decarboxylating) (EC 2.3.1.41), encoded by unknown gene and g.1744.peg.444.
- 10-methyl-3-oxo-dodecanoyl-ACP + H+ + NADPH ⇌ 10-methyl-3-hydroxy-dodecanoyl-ACP + NADP+ in the cytosol. 10-methyl-3-oxo-dodecanoyl-ACPNADP+ oxidoreductase (EC 1.1.1.100), encoded by g.1744.peg.361 or g.1744.peg.3440 or g.1744.peg.3383 or g.1744.peg.2890 or g.1744.peg.1254 or g.1744.peg.71 or g.1744.peg.2765 or g.1744.peg.1600.
- 10-methyl-3-hydroxy-dodecanoyl-ACP → 10-methyl-trans-dodec-2-enoyl-ACP + H2O in the cytosol. 10-methyl-3-hydroxy-dodecanoyl-ACP hydro-lyase (EC 4.2.1.59), no gene assigned.
- 10-methyl-trans-dodec-2-enoyl-ACP + H+ + NADH → 10-methyl-dodecanoyl-ACP + NAD+ in the cytosol. 10-methyl-trans-dodec-2-enoyl-ACPNAD+ oxidoreductase (A-specific) (EC 1.3.1.9), encoded by g.1744.peg.3537.
- 10-methyl-dodecanoyl-ACP + H+ + Malonyl-[acyl-carrier protein] → 12-methyl-3-oxo-tetra-decanoyl-ACP + acyl carrier protein + CO2 in the cytosol. 10-methyl-dodecanoyl-ACPmalonyl-[acyl-carrier-protein] C-acyltransferase (decarboxylating) (EC 2.3.1.41), encoded by g.1744.peg.444 and unknown gene.
- 12-methyl-3-oxo-tetra-decanoyl-ACP + H+ + NADPH ⇌ 12-methyl-3-hydroxy-tetra-decanoyl-ACP + NADP+ in the cytosol. 12-methyl-3-oxo-tetra-decanoyl-ACPNADP+ oxidoreductase (EC 1.1.1.100), encoded by g.1744.peg.1600 or g.1744.peg.71 or g.1744.peg.2765 or g.1744.peg.3383 or g.1744.peg.3440 or g.1744.peg.361 or g.1744.peg.1254 or g.1744.peg.2890.
- 12-methyl-3-hydroxy-tetra-decanoyl-ACP → 12-methyl-trans-tetra-dec-2-enoyl-ACP + H2O in the cytosol. 12-methyl-3-hydroxy-tetra-decanoyl-ACP hydro-lyase (EC 4.2.1.59), no gene assigned.
- 12-methyl-trans-tetra-dec-2-enoyl-ACP + H+ + NADH → 12-methyl-tetra-decanoyl-ACP + NAD+ in the cytosol. 12-methyl-trans-tetra-dec-2-enoyl-ACPNAD+ oxidoreductase (A-specific) (EC 1.3.1.9), encoded by g.1744.peg.3537.
- 12-methyl-tetra-decanoyl-ACP + H+ + Malonyl-[acyl-carrier protein] → 14-methyl-3-oxo-hexa-decanoyl-ACP + acyl carrier protein + CO2 in the cytosol. 12-methyl-tetra-decanoyl-ACPmalonyl-[acyl-carrier-protein] C-acyltransferase (decarboxylating) (EC 2.3.1.41), encoded by unknown gene and g.1744.peg.444.
- 14-methyl-3-oxo-hexa-decanoyl-ACP + H+ + NADPH ⇌ 14-methyl-3-hydroxy-hexa-decanoyl-ACP + NADP+ in the cytosol. 14-methyl-3-oxo-hexa-decanoyl-ACPNADP+ oxidoreductase (EC 1.1.1.100), encoded by g.1744.peg.1600 or g.1744.peg.2765 or g.1744.peg.71 or g.1744.peg.1254 or g.1744.peg.2890 or g.1744.peg.3383 or g.1744.peg.3440 or g.1744.peg.361.
- 14-methyl-3-hydroxy-hexa-decanoyl-ACP → 14-methyl-trans-hexa-dec-2-enoyl-ACP + H2O in the cytosol. 14-methyl-3-hydroxy-hexa-decanoyl-ACP hydro-lyase (EC 4.2.1.59), no gene assigned.
- 14-methyl-trans-hexa-dec-2-enoyl-ACP + H+ + NADH → 14-methyl-hexa-decanoyl-ACP + NAD+ in the cytosol. 14-methyl-trans-hexa-dec-2-enoyl-ACPNAD+ oxidoreductase (A-specific) (EC 1.3.1.9), encoded by g.1744.peg.3537.
- 10-methyl-trans-undec-2-enoyl-ACP + H+ + NADH → 10-methyl-undecanoyl-ACP + NAD+ in the cytosol. 10-methyl-trans-undec-2-enoyl-ACPNAD+ oxidoreductase (A-specific) (EC 1.3.1.9), encoded by g.1744.peg.3537.
- 10-methyl-undecanoyl-ACP + H+ + Malonyl-[acyl-carrier protein] → 12-methyl-3-oxo-tridecanoyl-ACP + acyl carrier protein + CO2 in the cytosol. 10-methyl-undecanoyl-ACPmalonyl-[acyl-carrier-protein] C-acyltransferase (decarboxylating) (EC 2.3.1.41), encoded by unknown gene and g.1744.peg.444.
- 12-methyl-3-oxo-tridecanoyl-ACP + H+ + NADPH ⇌ 12-methyl-3-hydroxy-tridecanoyl-ACP + NADP+ in the cytosol. 12-methyl-3-oxo-tridecanoyl-ACPNADP+ oxidoreductase (EC 1.1.1.100), encoded by g.1744.peg.1254 or g.1744.peg.2890 or g.1744.peg.3383 or g.1744.peg.3440 or g.1744.peg.361 or g.1744.peg.1600 or g.1744.peg.2765 or g.1744.peg.71.
- H+ + NADH + trans-3-cis-5-dodecenoyl-[acyl-carrier protein] → cis-dodec-5-enoyl-[acyl-carrier protein] (n-C12:1) + NAD+ in the cytosol. enoyl-[acyl-carrier-protein] reductase (NADH) (n-C12:1) (EC 1.3.1.9), no gene assigned.
- cis-dodec-5-enoyl-[acyl-carrier protein] (n-C12:1) + H+ + Malonyl-[acyl-carrier protein] → 3-oxo-cis-myristol-7-eoyl-[acyl-carrier protein] + acyl carrier protein + CO2 in the cytosol. 3-oxoacyl-[acyl-carrier-protein] synthase (n-C14:1) (EC 2.3.1.41), no gene assigned.
- 12-methyl-trans-tridec-2-enoyl-ACP + H+ + NADH → 12-methyl-tridecanoyl-ACP + NAD+ in the cytosol. 12-methyl-trans-tridec-2-enoyl-ACPNAD+ oxidoreductase (A-specific) (EC 1.3.1.9), encoded by g.1744.peg.3537.
- 12-methyl-tridecanoyl-ACP + H+ + Malonyl-[acyl-carrier protein] → 14-methyl-3-oxo-pentadecanoyl-ACP + acyl carrier protein + CO2 in the cytosol. 12-methyl-tridecanoyl-ACPmalonyl-[acyl-carrier-protein] C-acyltransferase (decarboxylating) (EC 2.3.1.41), encoded by g.1744.peg.444 and unknown gene.
- 14-methyl-3-oxo-pentadecanoyl-ACP + H+ + NADPH ⇌ 14-methyl-3-hydroxy-pentadecanoyl-ACP + NADP+ in the cytosol. 14-methyl-3-oxo-pentadecanoyl-ACPNADP+ oxidoreductase (EC 1.1.1.100), encoded by g.1744.peg.71 or g.1744.peg.2765 or g.1744.peg.1600 or g.1744.peg.2890 or g.1744.peg.1254 or g.1744.peg.361 or g.1744.peg.3440 or g.1744.peg.3383.
- 14-methyl-trans-pentadec-2-enoyl-ACP + H+ + NADH → 14-methyl-pentadecanoyl-ACP + NAD+ in the cytosol. 14-methyl-trans-pentadec-2-enoyl-ACPNAD+ oxidoreductase (A-specific) (EC 1.3.1.9), encoded by g.1744.peg.3537.
- H+ + NADH + trans-Hexadec-2-enoyl-[acyl-carrier protein] → NAD+ + Palmitoyl-ACP (n-C16:0ACP) in the cytosol. enoyl-[acyl-carrier-protein] reductase (NADH) (n-C16:0) (EC 1.3.1.9), encoded by g.1744.peg.3537.
- H+ + Malonyl-[acyl-carrier protein] + Palmitoyl-ACP (n-C16:0ACP) → 3-Oxooctadecanoyl-[acyl-carrier protein] + acyl carrier protein + CO2 in the cytosol. 3-oxoacyl-[acyl-carrier-protein] synthase (n-C18:0) (EC 2.3.1.41), encoded by unknown gene and g.1744.peg.444.
- 3-Oxooctadecanoyl-[acyl-carrier protein] + H+ + NADPH ⇌ (R)-3-Hydroxyoctadecanoyl-[acyl-carrier protein] + NADP+ in the cytosol. 3-oxoacyl-[acyl-carrier-protein] reductase (n-C18:0) (EC 1.1.1.100), encoded by g.1744.peg.1600 or g.1744.peg.71 or g.1744.peg.2765 or g.1744.peg.3383 or g.1744.peg.3440 or g.1744.peg.361 or g.1744.peg.1254 or g.1744.peg.2890.
- (R)-3-Hydroxyoctadecanoyl-[acyl-carrier protein] → H2O + trans-octadec-2-enoyl-[acyl-carrier protein] in the cytosol. 3-hydroxyacyl-[acyl-carrier-protein] dehydratase (n-C18:0) (EC 4.2.1.59), no gene assigned.
- H+ + NADH + trans-octadec-2-enoyl-[acyl-carrier protein] → NAD+ + Octadecanoyl-ACP (n-C18:0ACP) in the cytosol. enoyl-[acyl-carrier-protein] reductase (NADH) (n-C18:0) (EC 1.3.1.9), encoded by g.1744.peg.3537.
- 4-methyl-trans-pent-2-enoyl-ACP + H+ + NADH → 4-methyl-pentanoyl-ACP + NAD+ in the cytosol. 4-methyl-trans-pent-2-enoyl-ACPNAD+ oxidoreductase (A-specific) (EC 1.3.1.9), encoded by g.1744.peg.3537.
- 4-methyl-pentanoyl-ACP + H+ + Malonyl-[acyl-carrier protein] → 6-methyl-3-oxo-heptanoyl-ACP + acyl carrier protein + CO2 in the cytosol. 4-methyl-pentanoyl-ACPmalonyl-[acyl-carrier-protein] C-acyltransferase (decarboxylating) (EC 2.3.1.41), encoded by g.1744.peg.444 and unknown gene.
- 6-methyl-3-oxo-heptanoyl-ACP + H+ + NADPH ⇌ 6-methyl-3-hydroxy-heptanoyl-ACP + NADP+ in the cytosol. 6-methyl-3-oxo-heptanoyl-ACPNADP+ oxidoreductase (EC 1.1.1.100), encoded by g.1744.peg.2765 or g.1744.peg.71 or g.1744.peg.1600 or g.1744.peg.361 or g.1744.peg.3383 or g.1744.peg.3440 or g.1744.peg.2890 or g.1744.peg.1254.
- 6-methyl-trans-hept-2-enoyl-ACP + H+ + NADH → 6-methyl-heptanoyl-ACP + NAD+ in the cytosol. 6-methyl-trans-hept-2-enoyl-ACPNAD+ oxidoreductase (A-specific) (EC 1.3.1.9), encoded by g.1744.peg.3537.
- 6-methyl-heptanoyl-ACP + H+ + Malonyl-[acyl-carrier protein] → 8-methyl-3-oxo-nonanoyl-ACP + acyl carrier protein + CO2 in the cytosol. 6-methyl-heptanoyl-ACPmalonyl-[acyl-carrier-protein] C-acyltransferase (decarboxylating) (EC 2.3.1.41), encoded by unknown gene and g.1744.peg.444.
- 8-methyl-3-oxo-nonanoyl-ACP + H+ + NADPH ⇌ 8-methyl-3-hydroxy-nonanoyl-ACP + NADP+ in the cytosol. 8-methyl-3-oxo-nonanoyl-ACPNADP+ oxidoreductase (EC 1.1.1.100), encoded by g.1744.peg.2765 or g.1744.peg.71 or g.1744.peg.1600 or g.1744.peg.2890 or g.1744.peg.1254 or g.1744.peg.361 or g.1744.peg.3440 or g.1744.peg.3383.
- 8-methyl-trans-non-2-enoyl-ACP + H+ + NADH → 8-methyl-nonanoyl-ACP + NAD+ in the cytosol. 8-methyl-trans-non-2-enoyl-ACPNAD+ oxidoreductase (A-specific) (EC 1.3.1.9), encoded by g.1744.peg.3537.
- 8-methyl-nonanoyl-ACP + H+ + Malonyl-[acyl-carrier protein] → 10-methyl-3-oxo-undecanoyl-ACP + acyl carrier protein + CO2 in the cytosol. 8-methyl-nonanoyl-ACPmalonyl-[acyl-carrier-protein] C-acyltransferase (decarboxylating) (EC 2.3.1.41), encoded by unknown gene and g.1744.peg.444.
- 10-methyl-3-oxo-undecanoyl-ACP + H+ + NADPH ⇌ 10-methyl-3-hydroxy-undecanoyl-ACP + NADP+ in the cytosol. 10-methyl-3-oxo-undecanoyl-ACPNADP+ oxidoreductase (EC 1.1.1.100), encoded by g.1744.peg.71 or g.1744.peg.2765 or g.1744.peg.1600 or g.1744.peg.2890 or g.1744.peg.1254 or g.1744.peg.361 or g.1744.peg.3440 or g.1744.peg.3383.
- 2-Methylprop-2-enoyl-CoA + H2O → (S)-3-Hydroxyisobutyryl-CoA in the cytosol. 3-hydroxyacyl-CoA dehydratase (3-hydroxyisobutyryl-CoA) (EC 4.2.1.17), encoded by g.1744.peg.3726 or g.1744.peg.935 or g.1744.peg.3127 or g.1744.peg.297 or g.1744.peg.3175 or g.1744.peg.2739.
- 2-methylcrotonoyl-CoA(4-) + H2O ⇌ (2S,3S)-3-hydroxy-2-methylbutanoyl-CoA(4-) in the cytosol. 2-Methylprop-2-enoyl-CoA (2-Methylbut-2-enoyl-CoA) (EC 4.2.1.17), encoded by (g.1744.peg.297 or g.1744.peg.3127 or g.1744.peg.3175 or g.1744.peg.2739 or g.1744.peg.3726 or g.1744.peg.935) or g.1744.peg.2859.
- (2S,3S)-3-hydroxy-2-methylbutanoyl-CoA(4-) + NAD+ ⇌ 2-methylacetoacetyl-CoA(4-) + H+ + NADH in the cytosol. 3-hydroxyacyl-CoA dehydrogenase (2-Methylacetoacetyl-CoA) (EC 1.1.1.35), encoded by (g.1744.peg.2859 and (g.1744.peg.350 or g.1744.peg.3127 or g.1744.peg.6 or g.1744.peg.2859)) or (g.1744.peg.2859 or g.1744.peg.6 or g.1744.peg.3127 or g.1744.peg.350).
- ATP + CoA + tetradecanoate (n-C14:0) ⇌ AMP + Diphosphate + Tetradecanoyl-CoA (n-C14:0CoA) in the cytosol. fatty-acid--CoA ligase (tetradecanoate), encoded by g.1744.peg.3186 or g.1744.peg.897 or g.1744.peg.3757 or g.1744.peg.293 or g.1744.peg.1227 or g.1744.peg.760.
- ATP + CoA + Hexadecanoate (n-C16:0) → AMP + Palmitoyl-CoA (n-C16:0CoA) + Diphosphate in the cytosol. C160 Fatty Acid Activation (EC 6.2.1.3), encoded by g.1744.peg.293 or g.1744.peg.3757 or g.1744.peg.897 or g.1744.peg.3186 or g.1744.peg.760 or g.1744.peg.1227.
- ATP + CoA + Hexadecenoate (n-C16:1) ⇌ AMP + Hexadecenoyl-CoA (n-C16:1CoA) + Diphosphate in the cytosol. Fatty-Acid- Coenzyme A Ligase (Hexadecenoate), encoded by g.1744.peg.1227 or g.1744.peg.760 or g.1744.peg.3186 or g.1744.peg.897 or g.1744.peg.3757 or g.1744.peg.293.
- ATP + CoA + octadecanoate (n-C18:0) → AMP + Diphosphate + Stearoyl-CoA (n-C18:0CoA) in the cytosol. C180 Fatty Acid Activation (EC 6.2.1.3), encoded by g.1744.peg.897 or g.1744.peg.3186 or g.1744.peg.293 or g.1744.peg.3757 or g.1744.peg.1227 or g.1744.peg.760.
- ATP + CoA + octadecenoate (n-C18:1) → AMP + Octadecenoyl-CoA (n-C18:1CoA) + Diphosphate in the cytosol. C181 Fatty Acid Activation (EC 6.2.1.3), encoded by g.1744.peg.897 or g.1744.peg.3186 or g.1744.peg.293 or g.1744.peg.3757 or g.1744.peg.1227 or g.1744.peg.760.
- ATP + CoA + Fatty acid (Anteiso-C15:0) ⇌ fa4coa,Anteiso-C15:0 CoA Anteisopentadecanoyl-CoA + AMP + Diphosphate in the cytosol. fatty-acid--CoA ligase (ANTEISO15) (EC 6.2.1.3), encoded by g.1744.peg.897 or g.1744.peg.3186 or g.1744.peg.293 or g.1744.peg.3757 or g.1744.peg.1227 or g.1744.peg.760.
- ATP + CoA + Fatty acid (Anteiso-C17:0) ⇌ fa12coa,Anteiso-C17:0 CoA Anteisoheptadecanoyl-CoA + AMP + Diphosphate in the cytosol. fatty-acid--CoA ligase (ANTEISO17) (EC 6.2.1.3), encoded by g.1744.peg.1227 or g.1744.peg.760 or g.1744.peg.3186 or g.1744.peg.897 or g.1744.peg.3757 or g.1744.peg.293.
- ATP + CoA + Fatty acid (Iso-C14:0) ⇌ AMP + fa1coa,Iso-C14:0 CoA Isotetradecanoyl-CoA + Diphosphate in the cytosol. fatty-acid--CoA ligase (ISO14) (EC 6.2.1.3), encoded by g.1744.peg.760 or g.1744.peg.1227 or g.1744.peg.3757 or g.1744.peg.293 or g.1744.peg.3186 or g.1744.peg.897.
- ATP + CoA + Fatty acid (Iso-C15:0) ⇌ AMP + fa3coa,Iso-C15:0 CoA Isopentadecanoyl-CoA + Diphosphate in the cytosol. fatty-acid--CoA ligase (ISO15) (EC 6.2.1.3), encoded by g.1744.peg.1227 or g.1744.peg.760 or g.1744.peg.3186 or g.1744.peg.897 or g.1744.peg.3757 or g.1744.peg.293.
- ATP + CoA + Fatty acid (iso-C16:0) ⇌ AMP + fa6coa,Iso-C16:0 CoA Isohexadecanoyl-CoA + Diphosphate in the cytosol. fatty-acid--CoA ligase (ISO16) (EC 6.2.1.3), encoded by g.1744.peg.760 or g.1744.peg.1227 or g.1744.peg.293 or g.1744.peg.3757 or g.1744.peg.897 or g.1744.peg.3186.
- ATP + CoA + Fatty acid (Iso-C17:0) ⇌ AMP + fa11coa, Iso-C17:0 CoA Isoheptadecanoyl-CoA + Diphosphate in the cytosol. fatty-acid--CoA ligase (ISO17) (EC 6.2.1.3), encoded by g.1744.peg.1227 or g.1744.peg.760 or g.1744.peg.3186 or g.1744.peg.897 or g.1744.peg.3757 or g.1744.peg.293.
- Acetoacetyl-CoA + H+ + NADH ⇌ (S)-3-hydroxybutanoyl-CoA(4-) + NAD+ in the cytosol. 3-hydroxyacyl-CoA dehydrogenase (acetoacetyl-CoA) (EC 1.1.1.35), encoded by (g.1744.peg.2859 and (g.1744.peg.2859 or g.1744.peg.6 or g.1744.peg.3127 or g.1744.peg.350)) or (g.1744.peg.3127 or g.1744.peg.350 or g.1744.peg.2859 or g.1744.peg.6).
- (S)-3-hydroxybutanoyl-CoA(4-) ⇌ crotonoyl-CoA(4-) + H2O in the cytosol. 3-hydroxyacyl-CoA dehydratase (3-hydroxybutanoyl-CoA) (EC 4.2.1.17), encoded by g.1744.peg.2739 or g.1744.peg.3175 or g.1744.peg.297 or g.1744.peg.3127 or g.1744.peg.935 or g.1744.peg.3726.
- 3-Oxohexanoyl-CoA + H+ + NADH ⇌ (S)-3-Hydroxyhexanoyl-CoA + NAD+ in the cytosol. 3-hydroxyacyl-CoA dehydrogenase (3-oxohexanoyl-CoA) (EC 1.1.1.35), encoded by ((g.1744.peg.6 or g.1744.peg.2859 or g.1744.peg.350 or g.1744.peg.3127) and g.1744.peg.2859) or (g.1744.peg.2859 or g.1744.peg.6 or g.1744.peg.3127 or g.1744.peg.350).
- 3-Oxooctanoyl-CoA + H+ + NADH ⇌ (S)-3-Hydroxyoctanoyl-CoA + NAD+ in the cytosol. 3-hydroxyacyl-CoA dehydrogenase (3-oxooctanoyl-CoA) (EC 1.1.1.35), encoded by (g.1744.peg.2859 and (g.1744.peg.3127 or g.1744.peg.350 or g.1744.peg.2859 or g.1744.peg.6)) or (g.1744.peg.2859 or g.1744.peg.6 or g.1744.peg.3127 or g.1744.peg.350).
- (S)-3-Hydroxyoctanoyl-CoA ⇌ H2O + trans-Oct-2-enoyl-CoA in the cytosol. 3-hydroxyacyl-CoA dehydratase (3-hydroxyoctanoyl-CoA) (EC 4.2.1.17), encoded by g.1744.peg.3127 or g.1744.peg.297 or g.1744.peg.3175 or g.1744.peg.2739 or g.1744.peg.3726 or g.1744.peg.935.
- H+ + NADH + trans-Oct-2-enoyl-CoA → NAD+ + Octanoyl-CoA (n-C8:0CoA) in the cytosol. acyl-CoA dehydrogenase (octanoyl-CoA), reversed (EC 1.3.8.7, 1.3.8.8), encoded by g.1744.peg.1719 or g.1744.peg.2159 or g.1744.peg.411.
- 3-Oxodecanoyl-CoA + H+ + NADH ⇌ (S)-3-Hydroxydecanoyl-CoA + NAD+ in the cytosol. 3-hydroxyacyl-CoA dehydrogenase (3-oxodecanoyl-CoA) (EC 1.1.1.35), encoded by ((g.1744.peg.2859 or g.1744.peg.6 or g.1744.peg.3127 or g.1744.peg.350) and g.1744.peg.2859) or (g.1744.peg.350 or g.1744.peg.3127 or g.1744.peg.6 or g.1744.peg.2859).
- (S)-3-Hydroxydecanoyl-CoA ⇌ trans-Dec-2-enoyl-CoA + H2O in the cytosol. 3-hydroxyacyl-CoA dehydratase (3-hydroxydecanoyl-CoA) (EC 4.2.1.17), encoded by g.1744.peg.3726 or g.1744.peg.935 or g.1744.peg.3127 or g.1744.peg.297 or g.1744.peg.3175 or g.1744.peg.2739.
- trans-Dec-2-enoyl-CoA + H+ + NADH → Decanoyl-CoA (n-C10:0CoA) + NAD+ in the cytosol. acyl-CoA dehydrogenase (decanoyl-CoA), reversed (EC 1.3.8.7, 1.3.8.8), encoded by g.1744.peg.1719 or g.1744.peg.2159 or g.1744.peg.411.
- 3-Oxododecanoyl-CoA + H+ + NADH ⇌ (S)-3-Hydroxydodecanoyl-CoA + NAD+ in the cytosol. 3-hydroxyacyl-CoA dehydrogenase (3-oxododecanoyl-CoA) (EC 1.1.1.35), encoded by ((g.1744.peg.350 or g.1744.peg.3127 or g.1744.peg.6 or g.1744.peg.2859) and g.1744.peg.2859) or (g.1744.peg.3127 or g.1744.peg.350 or g.1744.peg.2859 or g.1744.peg.6).
- (S)-3-Hydroxydodecanoyl-CoA ⇌ trans-Dodec-2-enoyl-CoA + H2O in the cytosol. 3-hydroxyacyl-CoA dehydratase (3-hydroxydodecanoyl-CoA) (EC 4.2.1.17), encoded by g.1744.peg.3175 or g.1744.peg.297 or g.1744.peg.3127 or g.1744.peg.2739 or g.1744.peg.3726 or g.1744.peg.935.
- trans-Dodec-2-enoyl-CoA + H+ + NADH → Dodecanoyl-CoA (n-C12:0CoA) + NAD+ in the cytosol. acyl-CoA dehydrogenase (dodecanoyl-CoA), reversed (EC 1.3.8.7, 1.3.8.8), encoded by g.1744.peg.411 or g.1744.peg.2159 or g.1744.peg.1719.
- 3-Oxotetradecanoyl-CoA + H+ + NADH ⇌ (S)-3-Hydroxytetradecanoyl-CoA + NAD+ in the cytosol. 3-hydroxyacyl-CoA dehydrogenase (3-oxotetradecanoyl-CoA) (EC 1.1.1.35), encoded by (g.1744.peg.2859 and (g.1744.peg.350 or g.1744.peg.3127 or g.1744.peg.6 or g.1744.peg.2859)) or (g.1744.peg.350 or g.1744.peg.3127 or g.1744.peg.6 or g.1744.peg.2859).
- (S)-3-Hydroxytetradecanoyl-CoA ⇌ H2O + trans-Tetradec-2-enoyl-CoA in the cytosol. 3-hydroxyacyl-CoA dehydratase (3-hydroxytetradecanoyl-CoA) (EC 4.2.1.17), encoded by g.1744.peg.2739 or g.1744.peg.3175 or g.1744.peg.3127 or g.1744.peg.297 or g.1744.peg.935 or g.1744.peg.3726.
- H+ + NADH + trans-Tetradec-2-enoyl-CoA → NAD+ + Tetradecanoyl-CoA (n-C14:0CoA) in the cytosol. acyl-CoA dehydrogenase (tetradecanoyl-CoA), reversed (EC 1.3.8.7, 1.3.8.8), encoded by g.1744.peg.1719 or g.1744.peg.2159 or g.1744.peg.411.
- 3-oxopalmitoyl-CoA(4-) + H+ + NADH ⇌ (S)-3-Hydroxyhexadecanoyl-CoA + NAD+ in the cytosol. 3-hydroxyacyl-CoA dehydrogenase (3-oxohexadecanoyl-CoA) (EC 1.1.1.35), encoded by (g.1744.peg.2859 and (g.1744.peg.3127 or g.1744.peg.350 or g.1744.peg.2859 or g.1744.peg.6)) or (g.1744.peg.3127 or g.1744.peg.350 or g.1744.peg.2859 or g.1744.peg.6).
- (S)-3-Hydroxyhexadecanoyl-CoA ⇌ H2O + trans-Hexadec-2-enoyl-CoA in the cytosol. 3-hydroxyacyl-CoA dehydratase (3-hydroxyhexadecanoyl-CoA) (EC 4.2.1.17), encoded by g.1744.peg.935 or g.1744.peg.3726 or g.1744.peg.2739 or g.1744.peg.3127 or g.1744.peg.297 or g.1744.peg.3175.
- H+ + trans-Hexadec-2-enoyl-CoA + NADH → NAD+ + Palmitoyl-CoA (n-C16:0CoA) in the cytosol. acyl-CoA dehydrogenase (hexadecanoyl-CoA), irreversible (EC 1.3.8.7, 1.3.8.8), encoded by g.1744.peg.411 or g.1744.peg.1719 or g.1744.peg.2159.
- (3S)-3-Hydroxyadipyl-CoA + NAD+ → H+ + NADH + 3-Oxoadipyl-CoA in the cytosol. 3-hydroxyadipyl-CoA dehydrogenase (NADH) (EC 1.1.1.35), encoded by ((g.1744.peg.6 or g.1744.peg.2859 or g.1744.peg.350 or g.1744.peg.3127) and g.1744.peg.2859) or (g.1744.peg.350 or g.1744.peg.3127 or g.1744.peg.6 or g.1744.peg.2859).
- Acetyl-ACP + H+ + Malonyl-[acyl-carrier protein] → acyl carrier protein + Acetoacetyl-ACP + CO2 in the cytosol. beta-ketoacyl-ACP synthase (EC 2.3.1.41), encoded by (g.1744.peg.444 and unknown gene) or g.1744.peg.3497.
- Acetoacetyl-ACP + H+ + NADPH ⇌ (3R)-3-Hydroxyacyl-[acyl-carrier protein] + NADP+ in the cytosol. 3-oxoacyl-[acyl-carrier-protein] reductase (n-C4:0) (EC 1.1.1.100), encoded by g.1744.peg.1600 or g.1744.peg.71 or g.1744.peg.2765 or g.1744.peg.1254 or g.1744.peg.2890 or g.1744.peg.3440 or g.1744.peg.3383 or g.1744.peg.361.
- (3R)-3-Hydroxyacyl-[acyl-carrier protein] → But-2-enoyl-[acyl-carrier protein] + H2O in the cytosol. 3-hydroxyacyl-[acyl-carrier-protein] dehydratase (n-C4:0) (EC 4.2.1.59), no gene assigned.
- But-2-enoyl-[acyl-carrier protein] + H+ + NADH → Butyryl-ACP (n-C4:0ACP) + NAD+ in the cytosol. enoyl-[acyl-carrier-protein] reductase (NADH) (n-C4:0) (EC 1.3.1.9), encoded by g.1744.peg.3537.
- Butyryl-ACP (n-C4:0ACP) + H+ + Malonyl-[acyl-carrier protein] → 3-Oxohexanoyl-[acyl-carrier protein] + acyl carrier protein + CO2 in the cytosol. 3-oxoacyl-[acyl-carrier-protein] synthase (n-C6:0) (EC 2.3.1.41), encoded by (unknown gene and g.1744.peg.444) or g.1744.peg.3497.
- 3-Oxohexanoyl-[acyl-carrier protein] + H+ + NADPH ⇌ (R)-3-Hydroxyhexanoyl-[acyl-carrier protein] + NADP+ in the cytosol. 3-oxoacyl-[acyl-carrier-protein] reductase (n-C6:0) (EC 1.1.1.100), encoded by g.1744.peg.361 or g.1744.peg.3383 or g.1744.peg.3440 or g.1744.peg.2890 or g.1744.peg.1254 or g.1744.peg.71 or g.1744.peg.2765 or g.1744.peg.1600.
- (R)-3-Hydroxyhexanoyl-[acyl-carrier protein] → H2O + trans-Hex-2-enoyl-[acyl-carrier protein] in the cytosol. 3-hydroxyacyl-[acyl-carrier-protein] dehydratase (n-C6:0) (EC 4.2.1.59), no gene assigned.
- H+ + NADH + trans-Hex-2-enoyl-[acyl-carrier protein] → Hexanoyl-ACP (n-C6:0ACP) + NAD+ in the cytosol. enoyl-[acyl-carrier-protein] reductase (NADH) (n-C6:0) (EC 1.3.1.9), encoded by g.1744.peg.3537.
- H+ + Hexanoyl-ACP (n-C6:0ACP) + Malonyl-[acyl-carrier protein] → 3-Oxooctanoyl-[acyl-carrier protein] + acyl carrier protein + CO2 in the cytosol. 3-oxoacyl-[acyl-carrier-protein] synthase (n-C8:0) (EC 2.3.1.41), encoded by (unknown gene and g.1744.peg.444) or g.1744.peg.3497.
- 3-Oxooctanoyl-[acyl-carrier protein] + H+ + NADPH ⇌ (R)-3-Hydroxyoctanoyl-[acyl-carrier protein] + NADP+ in the cytosol. 3-oxoacyl-[acyl-carrier-protein] reductase (n-C8:0) (EC 1.1.1.100), encoded by g.1744.peg.1600 or g.1744.peg.2765 or g.1744.peg.71 or g.1744.peg.1254 or g.1744.peg.2890 or g.1744.peg.3383 or g.1744.peg.3440 or g.1744.peg.361.
- (R)-3-Hydroxyoctanoyl-[acyl-carrier protein] → H2O + trans-Oct-2-enoyl-[acyl-carrier protein] in the cytosol. 3-hydroxyacyl-[acyl-carrier-protein] dehydratase (n-C8:0) (EC 4.2.1.59), no gene assigned.
- H+ + NADH + trans-Oct-2-enoyl-[acyl-carrier protein] → NAD+ + Octanoyl-ACP (n-C8:0ACP) in the cytosol. enoyl-[acyl-carrier-protein] reductase (NADH) (n-C8:0) (EC 1.3.1.9), encoded by g.1744.peg.3537.
- H+ + Malonyl-[acyl-carrier protein] + Octanoyl-ACP (n-C8:0ACP) → 3-Oxodecanoyl-[acyl-carrier protein] + acyl carrier protein + CO2 in the cytosol. 3-oxoacyl-[acyl-carrier-protein] synthase (n-C10:0) (EC 2.3.1.41), encoded by (g.1744.peg.444 and unknown gene) or g.1744.peg.3497.
- 3-Oxodecanoyl-[acyl-carrier protein] + H+ + NADPH ⇌ (R)-3-Hydroxydecanoyl-[acyl-carrier protein] + NADP+ in the cytosol. 3-oxoacyl-[acyl-carrier-protein] reductase (n-C10:0) (EC 1.1.1.100), encoded by g.1744.peg.71 or g.1744.peg.2765 or g.1744.peg.1600 or g.1744.peg.361 or g.1744.peg.3383 or g.1744.peg.3440 or g.1744.peg.2890 or g.1744.peg.1254.
- (R)-3-Hydroxydecanoyl-[acyl-carrier protein] → H2O + trans-Dec-2-enoyl-[acyl-carrier protein] in the cytosol. 3-hydroxyacyl-[acyl-carrier-protein] dehydratase (n-C10:0) (EC 4.2.1.59), no gene assigned.
- H+ + NADH + trans-Dec-2-enoyl-[acyl-carrier protein] → Decanoyl-ACP (n-C10:0ACP) + NAD+ in the cytosol. enoyl-[acyl-carrier-protein] reductase (NADH) (n-C10:0) (EC 1.3.1.9), encoded by g.1744.peg.3537.
- Decanoyl-ACP (n-C10:0ACP) + H+ + Malonyl-[acyl-carrier protein] → 3-Oxododecanoyl-[acyl-carrier protein] + acyl carrier protein + CO2 in the cytosol. 3-oxoacyl-[acyl-carrier-protein] synthase (n-C12:0) (EC 2.3.1.41), encoded by (unknown gene and g.1744.peg.444) or g.1744.peg.3497.
- 3-Oxododecanoyl-[acyl-carrier protein] + H+ + NADPH ⇌ (R)-3-Hydroxydodecanoyl-[acyl-carrier protein] + NADP+ in the cytosol. 3-oxoacyl-[acyl-carrier-protein] reductase (n-C12:0) (EC 1.1.1.100), encoded by g.1744.peg.2765 or g.1744.peg.71 or g.1744.peg.1600 or g.1744.peg.361 or g.1744.peg.3440 or g.1744.peg.3383 or g.1744.peg.2890 or g.1744.peg.1254.
- (R)-3-Hydroxydodecanoyl-[acyl-carrier protein] → H2O + trans-Dodec-2-enoyl-[acyl-carrier protein] in the cytosol. 3-hydroxyacyl-[acyl-carrier-protein] dehydratase (n-C12:0) (EC 4.2.1.59), no gene assigned.
- H+ + NADH + trans-Dodec-2-enoyl-[acyl-carrier protein] → Dodecanoyl-ACP (n-C12:0ACP) + NAD+ in the cytosol. enoyl-[acyl-carrier-protein] reductase (NADH) (n-C12:0) (EC 1.3.1.9), encoded by g.1744.peg.3537.
- 3-Hydroxystearoyl-ACP → (2E)-Octadecenoyl-ACP + H2O in the cytosol. Fatty Acid Synthase Polyunsaturated Fatty Acid Biosynthesis (EC 2.3.1.85), encoded by g.1744.peg.724.